leukotriene biosynthesis in [Clostridium] innocuum
Subsystem of I46 (AGStecher/OMM12-Resource), a genome-scale metabolic model of [Clostridium] innocuum. It holds 12 reactions and 1 gene.

reaction | equation | compartment | EC | gene rule | PMID
rxn00350_c0: glutathione gamma-glutamylaminopeptidase | H2O + GSH -> L-Glutamate + Cys-Gly | cytosol | 3.4.19.13 | QQR24614_1 | -
rxn02727_c0: leukotriene-C4 hydrolase | H2O + Leukotriene C4 <-> L-Glutamate + LTD4 | cytosol | 2.3.2.2 | QQR24614_1 | -
rxn02791_c0: (5-Glutamyl)-peptide:amino-acid 5-glutamyltransferase | L-Glutamate + L-3-Cyanoalanine <-> H2O + gamma-Glutamyl-beta-cyanoalanine | cytosol | 2.3.2.2 | QQR24614_1 | -
rxn02792_c0: gamma-glutamyltranspeptidase family protein | H+ + L-Glutamate + L-3-Cyanoalanine -> H2O + CO2 + gamma-Glutamyl-3-aminopropiononitrile | cytosol | 2.3.2.2 | QQR24614_1 | -
rxn14123_c0: gamma-Glutamyl-beta-aminopropiononitrile amidohydrolase | L-Glutamate + 3-Aminopropiononitrile <-> H2O + gamma-Glutamyl-3-aminopropiononitrile | cytosol | 2.3.2.2 | QQR24614_1 | -
rxn11577_c0: (5-Glutamyl)-peptide:amino-acid 5-glutamyltransferase | Leukotriene C4 + Amino acid <-> LTD4 + 5-L-Glutamyl amino acid | cytosol | 2.3.2.2 | QQR24614_1 | -
rxn06608_c0: (5-L-glutamyl)-peptide:amino-acid 5-glutamyltransferase | H+ + (5-L-Glutamyl)-peptide + Amino acid <-> Peptide + 5-L-Glutamyl amino acid | cytosol | 2.3.2.2 | QQR24614_1 | -
rxn06025_c0: (5-L-glutamyl)-peptide:taurine 5-glutamyltransferase | H+ + Taurine + (5-L-Glutamyl)-peptide <-> 5-Glutamyl-taurine + Peptide | cytosol | 2.3.2.2 | QQR24614_1 | -
rxn06817_c0: (5-L-glutamyl)-peptide:Se-Methylselenocysteine 5-glutamyltransferase | H+ + (5-L-Glutamyl)-peptide + Se-Methylselenocysteine <-> Peptide + 5-L-Glutamyl-Se-methylselenocysteine | cytosol | 2.3.2.2 | QQR24614_1 | -
rxn05952_c0: glutathione:L-amino-acid 5-glutamyltransferase | GSH + L-Amino acid <-> Cys-Gly + (5-L-Glutamyl)-L-amino acid | cytosol | 2.3.2.2 | QQR24614_1 | -
rxn06528_c0: gamma-glutamyltranspeptidase family protein | H2O + R-S-Glutathione -> L-Glutamate + R-S-Alanylglycine | cytosol | 2.3.2.2 | QQR24614_1 | -
rxn11997_c0: (5-Glutamyl)-peptide:amino-acid 5-glutamyltransferase | H2O + H+ + R-S-Glutathione -> L-Glutamate + R-S-Cysteinylglycine | cytosol | 2.3.2.2 | QQR24614_1 | -